Path2Models BMID000000141602: Novobiocin biosynthesis
Organism: Chloroflexus aggregans (strain MD-66 / DSM 9485)
2 reactions and 5 genes.
The model assigns no subsystems; reactions are grouped by the KEGG pathway of their KEGG reaction, so a group may be only a fragment of its pathway. Arrows are two-way because the pipeline did not curate directions.

1. L-tyrosine:2-oxoglutarate aminotransferase (MNXR32524_i), EC 2.6.1.1, 2.6.1.5, 2.6.1.57, 2.6.1.9
   2-oxoglutarate + L-tyrosine zwitterion <=> 3-(4-hydroxyphenyl)pyruvate + L-glutamate  (intracellular)
   Genes: Cagg_3038 or Cagg_1679 or Cagg_2587
   KEGG R00734

2. Prephenate:NAD+ oxidoreductase(decarboxylating) (MNXR4402_i), EC 1.3.1.12, 1.3.1.43, 1.3.1.52
   prephenate + NAD(+) <=> NADH(2-) + CO(2) + 3-(4-hydroxyphenyl)pyruvate  (intracellular)
   Genes: Cagg_3803 or MetaCyc_GHS8_3856_MONOMER
   KEGG R01728